Pyrimidine Metabolism (SMP0455398)

Organism: Alcaligenes faecalis subsp. faecalis NBRC 13111
Category: Metabolite Pathway / Metabolic
Propagated by homology from SMP0000959

Summary:
The metabolism of pyrimidines begins with L-glutamine interacting with water molecule and a hydrogen carbonate through an ATP driven carbamoyl phosphate synthetase resulting in a hydrogen ion, an ADP, a phosphate, an L-glutamic acid and a carbamoyl phosphate. The latter compound interacts with an L-aspartic acid through a aspartate transcarbamylase resulting in a phosphate, a hydrogen ion and a N-carbamoyl-L-aspartate. The latter compound interacts with a hydrogen ion through a dihydroorotase resulting in the release of a water molecule and a 4,5-dihydroorotic acid. This compound interacts with an ubiquinone-1 through a dihydroorotate dehydrogenase, type 2 resulting in a release of an ubiquinol-1 and an orotic acid. The orotic acid then interacts with a phosphoribosyl pyrophosphate through a orotate phosphoribosyltransferase resulting in a pyrophosphate and an orotidylic acid. The latter compound then interacts with a hydrogen ion through an orotidine-5 '-phosphate decarboxylase, resulting in an release of carbon dioxide and an Uridine 5' monophosphate. The Uridine 5' monophosphate process to get phosphorylated by an ATP driven UMP kinase resulting in the release of an ADP and an Uridine 5--diphosphate. Uridine 5-diphosphate can be metabolized in multiple ways in order to produce a Deoxyuridine triphosphate. 1.-Uridine 5-diphosphate interacts with a reduced thioredoxin through a ribonucleoside diphosphate reductase 1 resulting in the release of a water molecule and an oxidized thioredoxin and an dUDP. The dUDP is then phosphorylated by an ATP through a nucleoside diphosphate kinase resulting in the release of an ADP and a DeoxyUridine triphosphate. 2.-Uridine 5-diphosphate interacts with a reduced NrdH glutaredoxin-like protein through a Ribonucleoside-diphosphate reductase 1 resulting in a release of a water molecule, an oxidized NrdH glutaredoxin-like protein and a dUDP. The dUDP is then phosphorylated by an ATP through a nucleoside diphosphate kinase resulting in the release of an ADP and a DeoxyUridine triphosphate. 3.-Uridine 5-diphosphate is phosphorylated by an ATP-driven nucleoside diphosphate kinase resulting in an ADP and an Uridinetriphosphate. The latter compound interacts with a reduced flavodoxin through ribonucleoside-triphosphate reductase resulting in the release of an oxidized flavodoxin, a water molecule and a Deoxyuridine triphosphate 4.-Uridine 5-diphosphate is phosphorylated by an ATP-driven nucleoside diphosphate kinase resulting in an ADP and an Uridinetriphosphate The uridine triphosphate interacts with a L-glutamine and a water molecule through an ATP driven CTP synthase resulting in an ADP, a phosphate, a hydrogen ion, an L-glutamic acid and a cytidine triphosphate. The cytidine triphosphate interacts with a reduced flavodoxin through a ribonucleoside-triphosphate reductase resulting in the release of a water molecule, an oxidized flavodoxin and a dCTP. The dCTP interacts with a water molecule and a hydrogen ion through a dCTP deaminase resulting in a release of an ammonium molecule and a Deoxyuridine triphosphate. 5.-Uridine 5-diphosphate is phosphorylated by an ATP-driven nucleoside diphosphate kinase resulting in an ADP and an Uridinetriphosphate The uridine triphosphate interacts with a L-glutamine and a water molecule through an ATP driven CTP synthase resulting in an ADP, a phosphate, a hydrogen ion, an L-glutamic acid and a cytidine triphosphate. The cytidine triphosphate then interacts spontaneously with a water molecule resulting in the release of a phosphate, a hydrogen ion and a CDP. The CDP then interacts with a reduced NrdH glutaredoxin-like protein through a ribonucleoside-diphosphate reductase 2 resulting in the release of a water molecule, an oxidized NrdH glutaredoxin-like protein and a dCDP. The dCDP is then phosphorylated through an ATP driven nucleoside diphosphate kinase resulting in an ADP and a dCTP. The dCTP interacts with a water molecule and a hydrogen ion through a dCTP deaminase resulting in a release of an ammonium molecule and a Deoxyuridine triphosphate. 6.-Uridine 5-diphosphate is phosphorylated by an ATP-driven nucleoside diphosphate kinase resulting in an ADP and an Uridinetriphosphate The uridine triphosphate interacts with a L-glutamine and a water molecule through an ATP driven CTP synthase resulting in an ADP, a phosphate, a hydrogen ion, an L-glutamic acid and a cytidine triphosphate. The cytidine triphosphate then interacts spontaneously with a water molecule resulting in the release of a phosphate, a hydrogen ion and a CDP. The CDP interacts with a reduced thioredoxin through a ribonucleoside diphosphate reductase 1 resulting in a release of a water molecule, an oxidized thioredoxin and a dCDP. The dCDP is then phosphorylated through an ATP driven nucleoside diphosphate kinase resulting in an ADP and a dCTP. The dCTP interacts with a water molecule and a hydrogen ion through a dCTP deaminase resulting in a release of an ammonium molecule and a Deoxyuridine triphosphate. The deoxyuridine triphosphate then interacts with a water molecule through a nucleoside triphosphate pyrophosphohydrolase resulting in a release of a hydrogen ion, a phosphate and a dUMP. The dUMP then interacts with a methenyltetrahydrofolate through a thymidylate synthase resulting in a dihydrofolic acid and a 5-thymidylic acid. Then 5-thymidylic acid is then phosphorylated through a nucleoside diphosphate kinase resulting in the release of an ADP and thymidine 5'-triphosphate.